One subsystem of EMBL GEMs Gardnerella vaginalis ATCC 14019, a genome-scale metabolic model of Gardnerella vaginalis ATCC 14019: 42 reactions and 27 genes.
The model file names no subsystems; reactions are grouped by the subsystem or pathway that their identifiers have in BiGG, VMH, KEGG or MetaCyc, so a group may be only a fragment of its pathway.

1. 4-aminobenzoate synthase, EC 4.1.3.38
   4-amino-4-deoxychorismate -> 4-Aminobenzoate + H+ + Pyruvate  (cytosol)
   Genes: YP_003986196.1

2. 1-deoxy-D-xylulose 5-phosphate synthase, EC 2.2.1.7
   Glyceraldehyde 3-phosphate + H+ + Pyruvate -> CO2 + 1-deoxy-D-xylulose 5-phosphate  (cytosol)

3. Thiazole phosphate synthesis
   ATP + L-Cysteine + 1-deoxy-D-xylulose 5-phosphate + L-Tyrosine -> 4-Methyl-5-(2-phosphoethyl)-thiazole + L-Alanine + AMP + CO2 + H+ + H2O + Diphosphate + 4-Hydroxy-benzyl alcohol  (cytosol)
   Genes: YP_003985360.1 or YP_003985362.1

4. Thiamine-phosphate diphosphorylase, EC 2.5.1.3
   2-Methyl-4-amino-5-hydroxymethylpyrimidine diphosphate + 4-Methyl-5-(2-phosphoethyl)-thiazole + H+ -> Diphosphate + Thiamin monophosphate  (cytosol)

5. Thiamine-phosphate kinase, EC 2.7.4.16
   ATP + Thiamin monophosphate -> ADP + Thiamine diphosphate  (cytosol)

6. 4-amino-2-methyl-5-phosphomethylpyrimidine synthetase
   5-amino-1-(5-phospho-D-ribosyl)imidazole + H2O + NAD+ -> 4-Amino-2-methyl-5-phosphomethylpyrimidine + 2 Formate + 3 H+ + NADH  (cytosol)
   Genes: YP_003985732.1

7. Phosphomethylpyrimidine kinase, EC 2.7.4.7
   4-Amino-2-methyl-5-phosphomethylpyrimidine + ATP -> 2-Methyl-4-amino-5-hydroxymethylpyrimidine diphosphate + ADP  (cytosol)
   Genes: YP_003985316.1

8. 2-Methyl-4-amino-5-hydroxymethylpyrimidine diphosphatase
   2-Methyl-4-amino-5-hydroxymethylpyrimidine diphosphate + H2O -> 4-Amino-2-methyl-5-phosphomethylpyrimidine + H+ + Phosphate  (cytosol)
   Genes: YP_003985875.1

9. Dihydrofolate synthase, EC 6.3.2.17
   ATP + Dihydropteroate + L-Glutamate -> ADP + 7,8-Dihydrofolate + H+ + Phosphate  (cytosol)
   Genes: YP_003986291.1

10. Dihydrofolate reductase, EC 1.5.1.3
   7,8-Dihydrofolate + H+ + NADPH <-> NADP+ + 5,6,7,8-Tetrahydrofolate  (cytosol)
   Genes: YP_003985653.1

11. FAD reductase, EC 1.5.1.45
   FAD + H+ + NADH -> FADH2 + NAD+  (cytosol)
   Genes: YP_003985315.1

12. Fe(III) reduction
   FADH2 + 2 Fe3+ -> FAD + 2 Fe2+ + 2 H+  (cytosol)

13. Glutathione oxidoreductase, EC 1.8.1.7
   Oxidized glutathione + H+ + NADPH <-> 2 Reduced glutathione + NADP+  (cytosol)

14. GTP cyclohydrolase I, EC 3.5.4.16
   GTP + H2O -> 2-Amino-4-hydroxy-6-(erythro-1,2,3-trihydroxypropyl)dihydropteridine triphosphate + Formate + H+  (cytosol)

15. GTP diphosphokinase, EC 2.7.6.5
   ATP + GTP -> AMP + Guanosine 3'-diphosphate 5'-triphosphate + H+  (cytosol)
   Genes: YP_003985730.1 or YP_003986217.1

16. Guanosine 3'-diphosphate 5'-triphosphate 3'-diphosphatase, EC 3.1.7.2
   Guanosine 3'-diphosphate 5'-triphosphate + H2O -> GTP + Diphosphate  (cytosol)

17. Hydroxymethylpyrimidine kinase (ATP), EC 2.7.1.49
   4-Amino-5-hydroxymethyl-2-methylpyrimidine + ATP -> 4-Amino-2-methyl-5-phosphomethylpyrimidine + ADP + H+  (cytosol)
   Genes: YP_003985316.1

18. Isopentenyl-diphosphate D-isomerase, EC 5.3.3.2
   Isopentenyl diphosphate <-> Dimethylallyl diphosphate  (cytosol)
   Genes: YP_003986256.1

19. Dimethylallyltranstransferase, EC 2.5.1.1
   Dimethylallyl diphosphate + Isopentenyl diphosphate -> Geranyl diphosphate + Diphosphate  (cytosol)

20. Geranyltranstransferase, EC 2.5.1.10
   Geranyl diphosphate + Isopentenyl diphosphate -> Farnesyl diphosphate + Diphosphate  (cytosol)

21. Octaprenyl pyrophosphate synthase, EC 2.5.1.90
   Farnesyl diphosphate + 5 Isopentenyl diphosphate -> All-trans-Octaprenyl diphosphate + 5 Diphosphate  (cytosol)
   Genes: YP_003985709.1

22. 1,4-dihydroxy-2-naphthoate octaprenyltransferase
   1,4-Dihydroxy-2-naphthoate + All-trans-Octaprenyl diphosphate -> 2-Demethylmenaquinone 8 + CO2 + H+ + Diphosphate  (cytosol)
   Genes: YP_003985665.1

23. S-adenosylmethione:2-demethylmenaquinone methyltransferase
   2-Demethylmenaquinone 8 + S-Adenosyl-L-methionine -> S-Adenosyl-L-homocysteine + H+ + Menaquinone 8  (cytosol)

24. 3-methyl-2-oxobutanoate hydroxymethyltransferase, EC 2.1.2.11
   3-Methyl-2-oxobutanoate + H2O + 5,10-Methylenetetrahydrofolate -> 2-Dehydropantoate + 5,6,7,8-Tetrahydrofolate  (cytosol)

25. 2-dehydropantoate 2-reductase, EC 1.1.1.169
   2-Dehydropantoate + H+ + NADPH -> NADP+ + (R)-Pantoate  (cytosol)
   Genes: YP_003985312.1

26. Pantothenate synthase, EC 6.3.2.1
   Beta-Alanine + ATP + (R)-Pantoate -> AMP + H+ + (R)-Pantothenate + Diphosphate  (cytosol)
   Genes: YP_003985953.1

27. Pantothenate kinase, EC 2.7.1.33
   ATP + (R)-Pantothenate -> D-4'-Phosphopantothenate + ADP + H+  (cytosol)
   Genes: YP_003986027.1

28. NAD diphosphatase, EC 3.6.1.9
   H2O + NAD+ -> AMP + 2 H+ + NMN  (cytosol)
   Genes: YP_003985941.1

29. Nicotinamide-nucleotide adenylyltransferase, EC 2.7.7.18
   ATP + H+ + NMN -> NAD+ + Diphosphate  (cytosol)

30. NAD kinase, EC 2.7.1.23
   ATP + NAD+ -> ADP + H+ + NADP+  (cytosol)
   Genes: YP_003985699.1

31. NAD nucleosidase, EC 3.5.1.-
   H2O + NAD+ -> ADPribose + H+ + Nicotinamide  (cytosol)

32. Nicotinamidase, EC 3.5.1.19
   H2O + Nicotinamide -> Nicotinate + Ammonium  (cytosol)
   Genes: YP_003985407.1

33. Nicotinic acid mononucleotide pyrophosphorylase, EC 6.3.4.21
   ATP + H2O + Nicotinate + 5-Phospho-alpha-D-ribose 1-diphosphate -> ADP + Nicotinate D-ribonucleotide + Phosphate + Diphosphate  (cytosol)
   Genes: YP_003986241.1

34. NAD synthase (nh3), EC 6.3.1.5
   ATP + Deamino-NAD+ + Ammonium -> AMP + H+ + NAD+ + Diphosphate  (cytosol)
   Genes: YP_003985737.1

35. Naphthoate synthase, EC 4.1.3.36
   O-Succinylbenzoyl-CoA -> CoA + 1,4-Dihydroxy-2-naphthoate  (cytosol)

36. Phosphopantothenoylcysteine decarboxylase, EC 4.1.1.36
   N-((R)-4-Phosphopantothenoyl)-L-cysteine + H+ -> CO2 + Pantetheine 4'-phosphate  (cytosol)

37. Pantetheine-phosphate adenylyltransferase, EC 2.7.7.3
   ATP + H+ + Pantetheine 4'-phosphate -> Dephospho-CoA + Diphosphate  (cytosol)
   Genes: YP_003986240.1

38. Dephospho-CoA kinase, EC 2.7.1.24
   ATP + Dephospho-CoA -> ADP + CoA + H+  (cytosol)
   Genes: YP_003986083.1 or YP_003986085.1

39. Riboflavin kinase, EC 2.7.1.26
   ATP + Riboflavin -> ADP + FMN + H+  (cytosol)
   Genes: YP_003985451.1

40. FMN adenylyltransferase, EC 2.7.7.2
   ATP + FMN + H+ -> FAD + Diphosphate  (cytosol)
   Genes: YP_003985451.1

41. 4-Hydroxy-L-threonine kinase, EC 2.7.1
   4-Hydroxy-L-threonine + ATP -> ADP + H+ + O-Phospho-4-hydroxy-L-threonine  (cytosol)

42. 4-Hydroxy-L-threonine synthase, EC 4.2.3.1
   H2O + O-Phospho-4-hydroxy-L-threonine -> 4-Hydroxy-L-threonine + Phosphate  (cytosol)
   Genes: YP_003985970.1

Subsystem: Cofactor and Prosthetic Group Biosynthesis